Cardiolipin Biosynthesis CL(12:0/13:0/a-13:0/i-13:0) (SMP0264072)

Organism: Mus musculus
Category: Metabolite Pathway / Metabolic

Description
Cardiolipin (CL) is an important component of the inner mitochondrial membrane where it constitutes about 20% of the total lipid composition. It is essential for the optimal function of numerous enzymes that are involved in mitochondrial energy metabolism (Wikipedia). Cardiolipin biosynthesis occurs mainly in the mitochondria, but there also exists an alternative synthesis route for CDP-diacylglycerol that takes place in the endoplasmic reticulum. This second route may supplement this pathway. All membrane-localized enzymes are coloured dark green in the image. First, dihydroxyacetone phosphate (or glycerone phosphate) from glycolysis is used by the cytosolic enzyme glycerol-3-phosphate dehydrogenase [NAD(+)] to synthesize sn-glycerol 3-phosphate. Second, the mitochondrial outer membrane enzyme glycerol-3-phosphate acyltransferase esterifies an acyl-group to the sn-1 position of sn-glycerol 3-phosphate to form 1-acyl-sn-glycerol 3-phosphate (lysophosphatidic acid or LPA). Third, the enzyme 1-acyl-sn-glycerol-3-phosphate acyltransferase converts LPA into phosphatidic acid (PA or 1,2-diacyl-sn-glycerol 3-phosphate) by esterifying an acyl-group to the sn-2 position of the glycerol backbone. PA is then transferred to the inner mitochondrial membrane to continue cardiolipin synthesis. Fourth, magnesium-dependent phosphatidate cytidylyltransferase catalyzes the conversion of PA into CDP-diacylglycerol. Fifth, CDP-diacylglycerol--glycerol-3-phosphate 3-phosphatidyltransferase synthesizes phosphatidylglycerophosphate (PGP). Sixth, phosphatidylglycerophosphatase and protein-tyrosine phosphatase dephosphorylates PGP to form phosphatidylglycerol (PG). Last, cardiolipin synthase catalyzes the synthesis of cardiolipin by transferring a phosphatidyl group from a second CDP-diacylglycerol to PG. It requires a divalent metal cation cofactor.

References
PMID 3027100, PMID 3755721, PMID 3015943, PMID 1721057, PMID 16682971, PMID 16141072